Transport, Inner Membrane in an organism or community that the file does not name (part 2 of 2)
Subsystem of SRR9275439.asm1 (Gibbons-Lab/2021_microbiome_course_data), a genome-scale metabolic model of an organism or community that the file does not name. It holds 235 reactions and 85 genes.
The model file names no subsystems; reactions are grouped by the subsystem or pathway that their identifiers have in BiGG, VMH, KEGG or MetaCyc, so a group may be only a fragment of its pathway.

reaction | equation | compartment | EC | gene rule | PMID
NO3t2pp: Nitrate transport in via proton symport (periplasm) | H+ [periplasm] + Nitrate [periplasm] => H+ [cytosol] + Nitrate [cytosol] | several | - | k141_60_106 | -
ORNabcpp: Ornithine transport via ABC system (periplasm) | ATP [cytosol] + H2O [cytosol] + Ornithine [periplasm] => ADP [cytosol] + H+ [cytosol] + Ornithine [cytosol] + Phosphate [cytosol] | several | 3.6.3.21 | k141_101_299 | -
PA120abcpp: Phosphatidate transport via ABC system (n-C12:0, periplasm) | ATP [cytosol] + H2O [cytosol] + 1,2-didodecanoyl-sn-glycerol 3-phosphate [cytosol] => ADP [cytosol] + H+ [cytosol] + 1,2-didodecanoyl-sn-glycerol 3-phosphate [periplasm] + Phosphate [cytosol] | several | - | k141_101_320 | -
PA140abcpp: Phosphatidate transport via ABC system (n-C14:0, periplasm) | ATP [cytosol] + H2O [cytosol] + 1,2-ditetradecanoyl-sn-glycerol 3-phosphate [cytosol] => ADP [cytosol] + H+ [cytosol] + 1,2-ditetradecanoyl-sn-glycerol 3-phosphate [periplasm] + Phosphate [cytosol] | several | - | k141_101_320 | -
PA141abcpp: Phosphatidate transport via ABC system (n-C14:1, periplasm) | ATP [cytosol] + H2O [cytosol] + 1,2-ditetradec-7-enoyl-sn-glycerol 3-phosphate [cytosol] => ADP [cytosol] + H+ [cytosol] + 1,2-ditetradec-7-enoyl-sn-glycerol 3-phosphate [periplasm] + Phosphate [cytosol] | several | - | k141_101_320 | -
PA160abcpp: Phosphatidate transport via ABC system (n-C16:0, periplasm) | ATP [cytosol] + H2O [cytosol] + 1,2-dihexadecanoyl-sn-glycerol 3-phosphate [cytosol] => ADP [cytosol] + H+ [cytosol] + 1,2-dihexadecanoyl-sn-glycerol 3-phosphate [periplasm] + Phosphate [cytosol] | several | - | k141_101_320 | -
PA161abcpp: Phosphatidate transport via ABC system (n-C16:1, periplasm) | ATP [cytosol] + H2O [cytosol] + 1,2-dihexadec-9-enoyl-sn-glycerol 3-phosphate [cytosol] => ADP [cytosol] + H+ [cytosol] + 1,2-dihexadec-9-enoyl-sn-glycerol 3-phosphate [periplasm] + Phosphate [cytosol] | several | - | k141_101_320 | -
PA180abcpp: Phosphatidate transport via ABC system (n-C18:0, periplasm) | ATP [cytosol] + H2O [cytosol] + 1,2-dioctadecanoyl-sn-glycerol 3-phosphate [cytosol] => ADP [cytosol] + H+ [cytosol] + 1,2-dioctadecanoyl-sn-glycerol 3-phosphate [periplasm] + Phosphate [cytosol] | several | - | k141_101_320 | -
PA181abcpp: Phosphatidate transport via ABC system (n-C18:1, periplasm) | ATP [cytosol] + H2O [cytosol] + 1,2-dioctadec-11-enoyl-sn-glycerol 3-phosphate [cytosol] => ADP [cytosol] + H+ [cytosol] + 1,2-dioctadec-11-enoyl-sn-glycerol 3-phosphate [periplasm] + Phosphate [cytosol] | several | - | k141_101_320 | -
PE120abcpp: Phosphatidylethanolamine transport via ABC system (n-C12:0, periplasm) | ATP [cytosol] + H2O [cytosol] + Phosphatidylethanolamine (didodecanoyl, n-C12:0) [cytosol] => ADP [cytosol] + H+ [cytosol] + Phosphatidylethanolamine (didodecanoyl, n-C12:0) [periplasm] + Phosphate [cytosol] | several | - | k141_101_320 | -
PE140abcpp: Phosphatidylethanolamine transport via ABC system (n-C14:0, periplasm) | ATP [cytosol] + H2O [cytosol] + Phosphatidylethanolamine (ditetradecanoyl, n-C14:0) [cytosol] => ADP [cytosol] + H+ [cytosol] + Phosphatidylethanolamine (ditetradecanoyl, n-C14:0) [periplasm] + Phosphate [cytosol] | several | - | k141_101_320 | -
PE141abcpp: Phosphatidylethanolamine transport via ABC system (n-C14:1, periplasm) | ATP [cytosol] + H2O [cytosol] + Phosphatidylethanolamine (ditetradec-7-enoyl, n-C14:1) [cytosol] => ADP [cytosol] + H+ [cytosol] + Phosphatidylethanolamine (ditetradec-7-enoyl, n-C14:1) [periplasm] + Phosphate [cytosol] | several | - | k141_101_320 | -
PE160abcpp: Phosphatidylethanolamine transport via ABC system (n-C16:0, periplasm) | ATP [cytosol] + H2O [cytosol] + Phosphatidylethanolamine (dihexadecanoyl, n-C16:0) [cytosol] => ADP [cytosol] + H+ [cytosol] + Phosphatidylethanolamine (dihexadecanoyl, n-C16:0) [periplasm] + Phosphate [cytosol] | several | - | k141_101_320 | -
PE161abcpp: Phosphatidylethanolamine transport via ABC system (n-C16:1, periplasm) | ATP [cytosol] + H2O [cytosol] + Phosphatidylethanolamine (dihexadec-9enoyl, n-C16:1) [cytosol] => ADP [cytosol] + H+ [cytosol] + Phosphatidylethanolamine (dihexadec-9enoyl, n-C16:1) [periplasm] + Phosphate [cytosol] | several | - | k141_101_320 | -
PE180abcpp: Phosphatidylethanolamine transport via ABC system (n-C18:0, periplasm) | ATP [cytosol] + H2O [cytosol] + Phosphatidylethanolamine (dioctadecanoyl, n-C18:0) [cytosol] => ADP [cytosol] + H+ [cytosol] + Phosphatidylethanolamine (dioctadecanoyl, n-C18:0) [periplasm] + Phosphate [cytosol] | several | - | k141_101_320 | -
PE181abcpp: Phosphatidylethanolamine transport via ABC system (n-C18:1, periplasm) | ATP [cytosol] + H2O [cytosol] + Phosphatidylethanolamine (dioctadec-11-enoyl, n-C18:1) [cytosol] => ADP [cytosol] + H+ [cytosol] + Phosphatidylethanolamine (dioctadec-11-enoyl, n-C18:1) [periplasm] + Phosphate [cytosol] | several | - | k141_101_320 | -
PG120abcpp: Phosphatidylglycerol transport via ABC system (n-C12:0, periplasm) | ATP [cytosol] + H2O [cytosol] + Phosphatidylglycerol (didodecanoyl, n-C12:0) [cytosol] => ADP [cytosol] + H+ [cytosol] + Phosphatidylglycerol (didodecanoyl, n-C12:0) [periplasm] + Phosphate [cytosol] | several | - | k141_101_320 | -
PG140abcpp: Phosphatidylglycerol transport via ABC system (n-C14:0, periplasm) | ATP [cytosol] + H2O [cytosol] + Phosphatidylglycerol (ditetradecanoyl, n-C14:0) [cytosol] => ADP [cytosol] + H+ [cytosol] + Phosphatidylglycerol (ditetradecanoyl, n-C14:0) [periplasm] + Phosphate [cytosol] | several | - | k141_101_320 | -
PG141abcpp: Phosphatidylglycerol transport via ABC system (n-C14:1, periplasm) | ATP [cytosol] + H2O [cytosol] + Phosphatidylglycerol (ditetradec-7-enoyl, n-C14:1) [cytosol] => ADP [cytosol] + H+ [cytosol] + Phosphatidylglycerol (ditetradec-7-enoyl, n-C14:1) [periplasm] + Phosphate [cytosol] | several | - | k141_101_320 | -
PG160abcpp: Phosphatidylglycerol transport via ABC system (n-C16:0, periplasm) | ATP [cytosol] + H2O [cytosol] + Phosphatidylglycerol (dihexadecanoyl, n-C16:0) [cytosol] => ADP [cytosol] + H+ [cytosol] + Phosphatidylglycerol (dihexadecanoyl, n-C16:0) [periplasm] + Phosphate [cytosol] | several | - | k141_101_320 | -
PG161abcpp: Phosphatidylglycerol transport via ABC system (n-C16:1, periplasm) | ATP [cytosol] + H2O [cytosol] + Phosphatidylglycerol (dihexadec-9-enoyl, n-C16:1) [cytosol] => ADP [cytosol] + H+ [cytosol] + Phosphatidylglycerol (dihexadec-9-enoyl, n-C16:1) [periplasm] + Phosphate [cytosol] | several | - | k141_101_320 | -
PG180abcpp: Phosphatidylglycerol transport via ABC system (n-C18:0, periplasm) | ATP [cytosol] + H2O [cytosol] + Phosphatidylglycerol (dioctadecanoyl, n-C18:0) [cytosol] => ADP [cytosol] + H+ [cytosol] + Phosphatidylglycerol (dioctadecanoyl, n-C18:0) [periplasm] + Phosphate [cytosol] | several | - | k141_101_320 | -
PG181abcpp: Phosphatidylglycerol transport via ABC system (n-C18:1, periplasm) | ATP [cytosol] + H2O [cytosol] + Phosphatidylglycerol (dioctadec-11-enoyl, n-C18:1) [cytosol] => ADP [cytosol] + H+ [cytosol] + Phosphatidylglycerol (dioctadec-11-enoyl, n-C18:1) [periplasm] + Phosphate [cytosol] | several | - | k141_101_320 | -
PGP120abcpp: Phosphatidylglycerophosphate transport via ABC system (n-C12:0, periplasm) | ATP [cytosol] + H2O [cytosol] + Phosphatidylglycerophosphate (didodecanoyl, n-C12:0) [cytosol] => ADP [cytosol] + H+ [cytosol] + Phosphatidylglycerophosphate (didodecanoyl, n-C12:0) [periplasm] + Phosphate [cytosol] | several | - | k141_101_320 | -
PGP140abcpp: Phosphatidylglycerophosphate transport via ABC system (n-C14:0, periplasm) | ATP [cytosol] + H2O [cytosol] + Phosphatidylglycerophosphate (ditetradecanoyl, n-C14:0) [cytosol] => ADP [cytosol] + H+ [cytosol] + Phosphatidylglycerophosphate (ditetradecanoyl, n-C14:0) [periplasm] + Phosphate [cytosol] | several | - | k141_101_320 | -
PGP141abcpp: Phosphatidylglycerophosphate transport via ABC system (n-C14:1, periplasm) | ATP [cytosol] + H2O [cytosol] + Phosphatidylglycerophosphate (ditetradec-7-enoyl, n-C14:1) [cytosol] => ADP [cytosol] + H+ [cytosol] + Phosphatidylglycerophosphate (ditetradec-7-enoyl, n-C14:1) [periplasm] + Phosphate [cytosol] | several | - | k141_101_320 | -
PGP160abcpp: Phosphatidylglycerophosphate transport via ABC system (n-C16:0, periplasm) | ATP [cytosol] + H2O [cytosol] + Phosphatidylglycerophosphate (dihexadecanoyl, n-C16:0) [cytosol] => ADP [cytosol] + H+ [cytosol] + Phosphatidylglycerophosphate (dihexadecanoyl, n-C16:0) [periplasm] + Phosphate [cytosol] | several | - | k141_101_320 | -
PGP161abcpp: Phosphatidylglycerophosphate transport via ABC system (n-C16:1, periplasm) | ATP [cytosol] + H2O [cytosol] + Phosphatidylglycerophosphate (dihexadec-9-enoyl, n-C16:1) [cytosol] => ADP [cytosol] + H+ [cytosol] + Phosphatidylglycerophosphate (dihexadec-9-enoyl, n-C16:1) [periplasm] + Phosphate [cytosol] | several | - | k141_101_320 | -
PGP180abcpp: Phosphatidylglycerophosphate transport via ABC system (n-C18:0, periplasm) | ATP [cytosol] + H2O [cytosol] + Phosphatidylglycerophosphate (dioctadecanoyl, n-C18:0) [cytosol] => ADP [cytosol] + H+ [cytosol] + Phosphatidylglycerophosphate (dioctadecanoyl, n-C18:0) [periplasm] + Phosphate [cytosol] | several | - | k141_101_320 | -
PGP181abcpp: Phosphatidylglycerophosphate transport via ABC system (n-C18:1, periplasm) | ATP [cytosol] + H2O [cytosol] + Phosphatidylglycerophosphate (dioctadec-11-enoyl, n-C18:1) [cytosol] => ADP [cytosol] + H+ [cytosol] + Phosphatidylglycerophosphate (dioctadec-11-enoyl, n-C18:1) [periplasm] + Phosphate [cytosol] | several | - | k141_101_320 | -
PIt7ipp: Phosphate transport in via three Na+ symporter (periplasm) | 3 Sodium [periplasm] + Phosphate [periplasm] => 3 Sodium [cytosol] + Phosphate [cytosol] | several | - | k141_76_129 | -
PPA_1pp: Inorganic diphosphatase (one proton translocation) (periplasm) | H2O [cytosol] + Diphosphate [cytosol] => H+ [periplasm] + 2 Phosphate [cytosol] | several | 3.6.1.1 | k141_101_294 | -
PPAt2pp: H+/Propionate symporter (periplasm) | H+ [periplasm] + Propionate (n-C3:0) [periplasm] => H+ [cytosol] + Propionate (n-C3:0) [cytosol] | several | - | - | -
PPOHt2pp: Propanol transport in via proton symport (periplasm) | H+ [periplasm] + 1-Propanol [periplasm] => H+ [cytosol] + 1-Propanol [cytosol] | several | - | - | -
PROGLYabcpp: L-Prolinylglycine (Pro-Gly) transport via ABC system (periplasm) | ATP [cytosol] + H2O [cytosol] + L-Prolinylglycine [periplasm] => ADP [cytosol] + H+ [cytosol] + Phosphate [cytosol] + L-Prolinylglycine [cytosol] | several | - | k141_51_38 | -
PROabcpp: L-proline transport via ABC system (periplasm) | ATP [cytosol] + H2O [cytosol] + L-Proline [periplasm] => ADP [cytosol] + H+ [cytosol] + Phosphate [cytosol] + L-Proline [cytosol] | several | - | k141_111_79 or k141_112_55 or k141_76_98 or (k141_111_79 and k141_111_80) or (k141_111_79 and k141_111_80 and k141_111_81) | -
PTRCabcpp: Putrescine transport via ABC system (periplasm) | ATP [cytosol] + H2O [cytosol] + Putrescine [periplasm] => ADP [cytosol] + H+ [cytosol] + Phosphate [cytosol] + Putrescine [cytosol] | several | 3.6.3.31 | k141_12_16 or k141_12_18 or (k141_12_16 and k141_12_17) or (k141_12_16 and k141_12_18) or (k141_12_18 and k141_39_3) or (k141_12_16 and k141_12_17 and k141_12_18) or (k141_12_17 and k141_12_18 and k141_39_3) or (k141_12_17 and k141_12_18 and k141_52_15) | -
PYRt2rpp: Pyruvate reversible transport via proton symport (periplasm) | H+ [periplasm] + Pyruvate [periplasm] => H+ [cytosol] + Pyruvate [cytosol] | several | - | - | -
P_XYLtpp: P methyltoluene passive diffusion | P-methyltoluene [periplasm] => P-methyltoluene [cytosol] | several | - | - | -
RHAP100tpp: R 3 Hydroxyphenyl acid transport diffusion C100   periplasm | 3 Hydroxy 10 phenyldecanoic acid [periplasm] <=> 3 Hydroxy 10 phenyldecanoic acid [cytosol] | several | - | - | -
RHAP50tpp: R 3 Hydroxyphenyl acid transport diffusion C50   periplasm | 3 Hydroxy 5 phenylpentanoic acic [periplasm] <=> 3 Hydroxy 5 phenylpentanoic acic [cytosol] | several | - | - | -
RHAP60tpp: R 3 Hydroxyphenyl acid transport diffusion C60   periplasm | 3 Hydroxy 6 phenylhexanoic acid [periplasm] <=> 3 Hydroxy 6 phenylhexanoic acid [cytosol] | several | - | - | -
RHAP70tpp: R 3 Hydroxyphenyl acid transport diffusion C70   periplasm | 3 Hydroxy 7 phenylheptanoic acid [periplasm] <=> 3 Hydroxy 7 phenylheptanoic acid [cytosol] | several | - | - | -
RHAP80tpp: R 3 Hydroxyphenyl acid transport diffusion C80   periplasm | 3 Hydroxy 8 phenyloctanoic acid [periplasm] <=> 3 Hydroxy 8 phenyloctanoic acid [cytosol] | several | - | - | -
RHAP90tpp: R 3 Hydroxyphenyl acid transport diffusion C90   periplasm | 3 Hydroxy 9 phenylnonanoic acid [periplasm] <=> 3 Hydroxy 9 phenylnonanoic acid [cytosol] | several | - | - | -
RIBabcpp: D-ribose transport via ABC system (periplasm) | ATP [cytosol] + H2O [cytosol] + D-Ribose [periplasm] => ADP [cytosol] + H+ [cytosol] + Phosphate [cytosol] + D-Ribose [cytosol] | several | 3.6.3.17 | k141_101_299 or k141_110_104 or k141_67_30 | -
RMNtpp: L-rhamnose transport via proton symport (periplasm) | H+ [periplasm] + L-Rhamnose [periplasm] => H+ [cytosol] + L-Rhamnose [cytosol] | several | - | k141_66_31 | -
SALCHS4abcpp: Salmochelin S4 transport via ABC system periplasm | ATP [cytosol] + H2O [cytosol] + Salmochelin-S4 [cytosol] => ADP [cytosol] + H+ [cytosol] + Phosphate [cytosol] + Salmochelin-S4 [periplasm] | several | - | k141_101_320 | -
SO3abcpp: Sulfite transport via ABC system (periplasm) | ATP [cytosol] + H2O [cytosol] + Sulfite [periplasm] => ADP [cytosol] + H+ [cytosol] + Phosphate [cytosol] + Sulfite [cytosol] | several | - | k141_71_54 | -
SO4t4pp_1: Sulfate transport via sodium symport | Sodium [periplasm] + Sulfate [periplasm] => Sodium [cytosol] + Sulfate [cytosol] | several | - | k141_67_4 | -
SUCptspp: Sucrose transport via PEP:Pyr  (periplasm) | Phosphoenolpyruvate [cytosol] + Sucrose [periplasm] => Pyruvate [cytosol] + Sucrose 6-phosphate [cytosol] | several | - | k141_16_34 | -
TARTt2_3pp: D-tartrate transport via proton symport (3 H) (periplasm) | 3 H+ [periplasm] + D-tartrate [periplasm] => 3 H+ [cytosol] + D-tartrate [cytosol] | several | - | k141_136_14 | -
TAURabcpp: Taurine transport via ABC system (periplasm) | ATP [cytosol] + H2O [cytosol] + Taurine [periplasm] => ADP [cytosol] + H+ [cytosol] + Phosphate [cytosol] + Taurine [cytosol] | several | 3.6.3.36 | k141_39_3 or k141_51_38 | -
THMDt2pp: Thymidine transport in via proton symport (periplasm) | H+ [periplasm] + Thymidine [periplasm] => H+ [cytosol] + Thymidine [cytosol] | several | - | k141_135_126 | -
THRabcpp: L-threonine transport via ABC system (periplasm) | ATP [cytosol] + H2O [cytosol] + L-Threonine [periplasm] => ADP [cytosol] + H+ [cytosol] + Phosphate [cytosol] + L-Threonine [cytosol] | several | - | k141_71_56 or (k141_67_30 and k141_71_56) | -
TNTtpp: Trinitrotoluene transport via diffusion  periplasm to cytosol  irreversible | 2 4 6 Trinitrotoluene [periplasm] => 2 4 6 Trinitrotoluene [cytosol] | several | - | - | -
TOLt2pp: Toluene transport in via proton symport | H+ [periplasm] + Toluene [periplasm] => H+ [cytosol] + Toluene [cytosol] | several | - | - | -
TREptspp: Trehalose transport via PEP:Pyr PTS (periplasm) | Phosphoenolpyruvate [cytosol] + Trehalose [periplasm] => Pyruvate [cytosol] + Alpha,alpha'-Trehalose 6-phosphate [cytosol] | several | 2.7.1.69 | k141_16_34 | -
TTRCYCt2pp: Tetracycline transport | H+ [periplasm] + Tetracycline [periplasm] => H+ [cytosol] + Tetracycline [cytosol] | several | - | - | -
URATEtpp: Uric acid transporter | H+ [periplasm] + Urate [periplasm] => H+ [cytosol] + Urate [cytosol] | several | - | k141_4_38 | -
URAt2pp: Uracil transport in via proton symport (periplasm) | H+ [periplasm] + Uracil [periplasm] => H+ [cytosol] + Uracil [cytosol] | several | - | k141_16_162 or k141_4_38 | -
UREAtpp: Urea transport via facilitate diffusion (periplasm) | Urea [periplasm] <=> Urea [cytosol] | several | - | k141_32_75 or k141_43_31 | -
URIt2pp: Uridine transport in via proton symport (periplasm) | H+ [periplasm] + Uridine [periplasm] => H+ [cytosol] + Uridine [cytosol] | several | - | k141_135_126 | -
VALabcpp: L-valine transport via ABC system (periplasm) | ATP [cytosol] + H2O [cytosol] + L-Valine [periplasm] => ADP [cytosol] + H+ [cytosol] + Phosphate [cytosol] + L-Valine [cytosol] | several | - | k141_71_56 or k141_76_98 or (k141_112_55 and k141_71_56) or (k141_67_30 and k141_71_56) | -
XANt2pp: Xanthine transport in via proton symport (periplasm) | H+ [periplasm] + Xanthine [periplasm] => H+ [cytosol] + Xanthine [cytosol] | several | - | k141_16_162 or k141_4_38 | -
XANtpp: Xanthine reversible transport (periplasm) | Xanthine [periplasm] <=> Xanthine [cytosol] | several | - | - | -
XTSNt2rpp: Xanthosine transport via proton symport (periplasm) | H+ [periplasm] + Xanthosine [periplasm] => H+ [cytosol] + Xanthosine [cytosol] | several | - | k141_135_126 | -
XYLt2pp: D-xylose transport in via proton symport (periplasm) | H+ [periplasm] + D-Xylose [periplasm] => H+ [cytosol] + D-Xylose [cytosol] | several | - | k141_135_60 or k141_63_32 | -
AI2abcpp: Autoinducer-2 ABC transporter | ATP [cytosol] + H2O [cytosol] + (2R,4S)-2-methyl-2,3,3,4-tetrahydroxytetrahydrofuran [periplasm] => ADP [cytosol] + H+ [cytosol] + (2R,4S)-2-methyl-2,3,3,4-tetrahydroxytetrahydrofuran [cytosol] + Phosphate [cytosol] | several | - | k141_67_30 | -
AI2tpp: Quorum signal AI-2 exporter | (2R,4S)-2-methyl-2,3,3,4-tetrahydroxytetrahydrofuran [cytosol] => (2R,4S)-2-methyl-2,3,3,4-tetrahydroxytetrahydrofuran [periplasm] | several | - | - | -
ARBabcpp: L-arabinose transport via ABC system (periplasm) | L-Arabinose [periplasm] + ATP [cytosol] + H2O [cytosol] => ADP [cytosol] + L-Arabinose [cytosol] + H+ [cytosol] + Phosphate [cytosol] | several | 3.6.3.17 | k141_110_104 or k141_53_18 | -
ARBt3ipp: L-arabinose transport via proton antiport (periplasm) | L-Arabinose [cytosol] + H+ [periplasm] => L-Arabinose [periplasm] + H+ [cytosol] | several | - | k141_10_5 | -
ARBt2rpp: L-arabinose transport via proton symport (periplasm) | L-Arabinose [periplasm] + H+ [periplasm] => L-Arabinose [cytosol] + H+ [cytosol] | several | - | k141_101_94 | -
ASO4rt2rpp: Arsenate reversible transport via symport (periplasm) | Arsenate [periplasm] + H+ [periplasm] => Arsenate [cytosol] + H+ [cytosol] | several | - | k141_30_78 | -
ASO4t4pp: Arsenate transporter via sodium antiport (periplasm) | Arsenate [cytosol] + Sodium [periplasm] => Arsenate [periplasm] + Sodium [cytosol] | several | - | k141_63_41 | -
CD2t4pp: Cadmium (Cd+2) transport out via proton antiport (periplasm) | Cadmium [cytosol] + H+ [periplasm] + Potassium [periplasm] => Cadmium [periplasm] + H+ [cytosol] + Potassium [cytosol] | several | - | k141_108_15 or (k141_110_100 and k141_16_156) | -
NH4t4pp: Ammonium transport out via K+ antiport (periplasm) | Potassium [cytosol] + Ammonium [periplasm] => Potassium [periplasm] + Ammonium [cytosol] | several | - | k141_67_12 | -
COBALTt4pp: Cobalt transport out via proton antiporter (periplasm) | Co2+ [cytosol] + H+ [periplasm] + Potassium [periplasm] => Co2+ [periplasm] + H+ [cytosol] + Potassium [cytosol] | several | - | k141_108_15 or (k141_110_100 and k141_16_156) | -
FE2t4pp: Iron(II) transport out via antiport (periplasm) | Fe2+ [cytosol] + H+ [periplasm] + Potassium [periplasm] => Fe2+ [periplasm] + H+ [cytosol] + Potassium [cytosol] | several | - | k141_108_15 or (k141_110_100 and k141_16_156) | -
FE2Gabcpp: Iron (II) transport via ABC system (GTP) (periplasm) | Fe2+ [periplasm] + GTP [cytosol] + H2O [cytosol] => Fe2+ [cytosol] + GDP [cytosol] + H+ [cytosol] + Phosphate [cytosol] | several | - | k141_13_15 | -
HKtpp: H+/K+ gastric/non-gastric P-ATPase and ABC ATPase (periplasm) | ATP [cytosol] + H2O [cytosol] + Potassium [periplasm] => ADP [cytosol] + H+ [periplasm] + Potassium [cytosol] + Phosphate [cytosol] | several | 3.6.3.10, 3.6.3.12 | k141_40_1 and k141_40_2 and k141_40_3 | -
NI2t4pp: Nickel transport out via antiport (periplasm) | H+ [periplasm] + Potassium [periplasm] + Nickel [cytosol] => H+ [cytosol] + Potassium [cytosol] + Nickel [periplasm] | several | - | k141_108_15 or (k141_110_100 and k141_16_156) | -
ZN2t4pp: Zinc transport out via antiport (periplasm) | H+ [periplasm] + Potassium [periplasm] + Zinc [cytosol] => H+ [cytosol] + Potassium [cytosol] + Zinc [periplasm] | several | - | k141_108_15 or (k141_110_100 and k141_16_156) | -
CRNDabcpp: D-carnitine transport via ABC system (periplasm) | ATP [cytosol] + D-Carnitine [periplasm] + H2O [cytosol] => ADP [cytosol] + D-Carnitine [cytosol] + H+ [cytosol] + Phosphate [cytosol] | several | - | (k141_111_79 and k141_111_80) or (k141_111_79 and k141_111_80 and k141_111_81) | -
CRNt8pp: L-carnitine/D-carnitine antiporter (periplasm) | D-Carnitine [cytosol] + L-Carnitine [periplasm] => D-Carnitine [periplasm] + L-Carnitine [cytosol] | several | - | - | -
CRO4abcpp: Chromate transport via ABC system (periplasm) | ATP [cytosol] + Chromate [periplasm] + H2O [cytosol] => ADP [cytosol] + Chromate [cytosol] + H+ [cytosol] + Phosphate [cytosol] | several | - | k141_71_54 | -
CRO4t3pp: Chromate transport out via proton antiport (cytoplasm to periplasm) | Chromate [cytosol] + H+ [periplasm] => Chromate [periplasm] + H+ [cytosol] | several | - | k141_1_10 | -
CYSabc2pp: L-cysteine export via ABC system (cytoplasm to periplasm) | ATP [cytosol] + L-Cysteine [cytosol] + H2O [cytosol] => ADP [cytosol] + L-Cysteine [periplasm] + H+ [cytosol] + Phosphate [cytosol] | several | 3.6.3.21 | k141_101_320 or k141_12_1 or k141_135_167 | -
CYSabcpp: L-cysteine uptake via ABC system (periplasm) | ATP [cytosol] + L-Cysteine [periplasm] + H2O [cytosol] => ADP [cytosol] + L-Cysteine [cytosol] + H+ [cytosol] + Phosphate [cytosol] | several | 3.6.3.21 | k141_101_299 | -
DARBabcpp: D-arabinose transport via ABC system (periplasm) | D Arabinose [periplasm] + ATP [cytosol] + H2O [cytosol] => ADP [cytosol] + D Arabinose [cytosol] + H+ [cytosol] + Phosphate [cytosol] | several | - | k141_53_18 | -
DARBt3ipp: D-arabinose transport via proton antiport (periplasm) | D Arabinose [cytosol] + H+ [periplasm] => D Arabinose [periplasm] + H+ [cytosol] | several | - | k141_10_5 | -
DARBt2rpp: D-arabinose transport via proton symport (periplasm) | D Arabinose [periplasm] + H+ [periplasm] => D Arabinose [cytosol] + H+ [cytosol] | several | - | k141_101_94 | -
GLYBabcpp: Glycine betaine transport via ABC system (periplasm) | ATP [cytosol] + Glycine betaine [periplasm] + H2O [cytosol] => ADP [cytosol] + Glycine betaine [cytosol] + H+ [cytosol] + Phosphate [cytosol] | several | - | k141_111_79 or k141_12_85 or (k141_111_79 and k141_111_80) or (k141_111_79 and k141_111_80 and k141_111_81) | -
GLYBt3pp: Glycine betaine transport via proton antiport (periplasm) | Glycine betaine [cytosol] + H+ [periplasm] => Glycine betaine [periplasm] + H+ [cytosol] | several | - | - | -
GLYt4pp: Glycine transport in via sodium symport (periplasm) | Glycine [periplasm] + Sodium [periplasm] => Glycine [cytosol] + Sodium [cytosol] | several | - | k141_4_35 | -
GLYtpp: Glycine transport via facillitated diffusion | Glycine [cytosol] <=> Glycine [periplasm] | several | - | k141_32_75 | -
GTHRDabc2pp: Glutathione export via ABC system (cytoplasm to periplasm) | ATP [cytosol] + Reduced glutathione [cytosol] + H2O [cytosol] => ADP [cytosol] + Reduced glutathione [periplasm] + H+ [cytosol] + Phosphate [cytosol] | several | - | k141_101_320 or k141_12_1 or k141_135_167 | -
GTHRDabcpp: Reduced glutathione via ABC system (periplasm) | ATP [cytosol] + Reduced glutathione [periplasm] + H2O [cytosol] => ADP [cytosol] + Reduced glutathione [cytosol] + H+ [cytosol] + Phosphate [cytosol] | several | - | k141_82_9 | -
LYSabcpp: L-lysine transport via ABC system (periplasm) | ATP [cytosol] + H2O [cytosol] + L-Lysine [periplasm] => ADP [cytosol] + H+ [cytosol] + L-Lysine [cytosol] + Phosphate [cytosol] | several | 3.6.3.21 | k141_101_299 or k141_71_54 | -
LYSt3pp: L-lysine transport out via proton antiport (cytoplasm to periplasm) | H+ [periplasm] + L-Lysine [cytosol] => H+ [cytosol] + L-Lysine [periplasm] | several | - | k141_16_198 | -
MELIBt2pp: Melibiose transport in via symport (periplasm) | H+ [periplasm] + Melibiose [periplasm] => H+ [cytosol] + Melibiose [cytosol] | several | - | - | -
MELIBt3ipp: Melibiose transport in via antiport (periplasm) | H+ [periplasm] + Melibiose [cytosol] => H+ [cytosol] + Melibiose [periplasm] | several | - | k141_10_5 | -
MN2tipp: Manganese transport in via permease (no H+) | Manganese [cytosol] => Manganese [periplasm] | several | - | k141_30_16 | -
MNt2pp: Manganese (Mn+2) transport in via proton symport (periplasm) | H+ [periplasm] + Manganese [periplasm] => H+ [cytosol] + Manganese [cytosol] | several | - | k141_16_17 or k141_87_14 | -
PHEME2abcpp: Protoheme transport via ABC system  periplasm to cytosol | ATP [cytosol] + H2O [cytosol] + Protoheme [periplasm] => ADP [cytosol] + H+ [cytosol] + Protoheme [cytosol] + Phosphate [cytosol] | several | - | k141_110_39 and k141_62_200 | -
PHEMEabcpp: Protoheme transport via ABC system (periplasm) | ATP [cytosol] + H2O [cytosol] + Protoheme [cytosol] => ADP [cytosol] + H+ [cytosol] + Protoheme [periplasm] + Phosphate [cytosol] | several | 3.6.3.41 | k141_82_9 | -
SPMDabcpp: Spermidine transport via ABC system (periplasm) | ATP [cytosol] + H2O [cytosol] + Spermidine [periplasm] => ADP [cytosol] + H+ [cytosol] + Phosphate [cytosol] + Spermidine [cytosol] | several | 3.6.3.31 | k141_12_16 or (k141_12_16 and k141_12_17) or (k141_12_16 and k141_12_18) or (k141_12_16 and k141_12_17 and k141_12_18) | -
SPMDt3pp: Spermidine transport out via proton antiport (periplasm) | H+ [periplasm] + Spermidine [cytosol] => H+ [cytosol] + Spermidine [periplasm] | several | - | - | -